Path2Models BMID000000140727: Aminoacyl-tRNA biosynthesis
Organism: Aminobacterium colombiense (strain DSM 12261 / ALA-1)
27 reactions and 54 genes.
The model assigns no subsystems; reactions are grouped by the KEGG pathway of their KEGG reaction, so a group may be only a fragment of its pathway. Arrows are two-way because the pipeline did not curate directions.

1. selenophosphate:L-seryl-tRNASec selenium transferase (MNXR55909_i), EC 2.9.1.1
   H(+) + phosphate + L-selenocysteinyl-tRNA(Sec) ⇌ selenophosphate + L-seryl-tRNA(Sec)  (intracellular)
   Genes: selA [Amico_1157] or AMICO_RS08980 [Amico_1765] or MetaCyc_GHQ0_1205_MONOMER

2. L-serine:tRNASec ligase (AMP-forming) (MNXR60695_i), EC 6.1.1.11
   H(+) + ATP + L-serine + tRNA(Sec) ⇌ diphosphate(3-) + AMP + L-seryl-tRNA(Sec)  (intracellular)
   Genes: serS [Amico_0996] or MetaCyc_GHQ0_1041_MONOMER

3. L-glutamate:tRNA(Glu) ligase (AMP-forming) (MNXR48752_i), EC 6.1.1.17, 6.1.1.24
   ATP + L-glutamate + tRNA(Glu) ⇌ diphosphate(3-) + AMP + L-glutamyl-tRNA(Glu)  (intracellular)
   Genes: gltX [Amico_1261] or gltX [Amico_0978] or MetaCyc_GHQ0_1023_MONOMER or MetaCyc_GHQ0_1313_MONOMER

4. Glu-tRNA(Gln):L-glutamine amido-ligase(ADP-forming) (MNXR59559_i), EC 6.3.5.7
   H2O + ATP + L-glutamine zwitterion + L-glutamyl-tRNA(Glu) ⇌ 2 H(+) + ADP + L-glutamate + Gln-tRNA(Gln) + phosphate  (intracellular)
   Genes: gatB [Amico_1372] or gatA [Amico_1373] or gatC [Amico_1374] or MetaCyc_GHQ0_1426_MONOMER or MetaCyc_GHQ0_1428_MONOMER

5. L-Glutamine:tRNA(Gln) ligase (AMP-forming) (MNXR35885_i), EC 6.1.1.18
   H(+) + diphosphate(3-) + AMP + Gln-tRNA(Gln) ⇌ ATP + L-glutamine zwitterion + tRNA(Gln)  (intracellular)

6. Asp-tRNA(Asn):L-glutamine amido-ligase (ADP-forming) (MNXR36000_i), EC 6.3.5.6
   H2O + ATP + L-glutamine zwitterion + L-aspartyl-tRNA(Asn) ⇌ 2 H(+) + ADP + L-glutamate + Asn-tRNA(Asn) + phosphate  (intracellular)
   Genes: gatB [Amico_1372] or gatA [Amico_1373] or gatC [Amico_1374] or MetaCyc_GHQ0_1426_MONOMER or MetaCyc_GHQ0_1428_MONOMER

7. L-Asparagine:tRNA(Asn) ligase (AMP-forming) (MNXR48605_i), EC 6.1.1.22
   H(+) + diphosphate(3-) + AMP + Asn-tRNA(Asn) ⇌ L-asparagine zwitterion + ATP + tRNA(Asn)  (intracellular)
   Genes: asnS [Amico_0375] or MetaCyc_GHQ0_388_MONOMER

8. L-Aspartate:tRNAAsp ligase (AMP-forming) (MNXR48604_i), EC 6.1.1.-, 6.1.1.23
   ATP + L-aspartate(1-) + tRNA(Asn) ⇌ diphosphate(3-) + AMP + L-aspartyl-tRNA(Asn)  (intracellular)
   Genes: MetaCyc_GHQ0_388_MONOMER

9. L-Aspartate:tRNA(Asp) ligase (AMP-forming) (MNXR55086_i), EC 6.1.1.12, 6.1.1.23
   ATP + L-aspartate(1-) + tRNA(Asp) ⇌ diphosphate(3-) + AMP + L-aspartyl-tRNA(Asn)  (intracellular)
   Genes: aspS [Amico_0539] or MetaCyc_GHQ0_557_MONOMER

10. L-Isoleucine:tRNA(Ile) ligase (AMP-forming) (MNXR48610_i), EC 6.1.1.5
   H(+) + diphosphate(3-) + AMP + L-isoleucyl-tRNA(Ile) ⇌ L-isoleucine zwitterion + ATP + tRNA(Ile)  (intracellular)
   Genes: ileS [Amico_0961] or MetaCyc_GHQ0_1005_MONOMER

11. L-Histidine:tRNA(His) ligase (AMP-forming) (MNXR48609_i), EC 6.1.1.21
   H(+) + diphosphate(3-) + AMP + L-histidyl-tRNA(His) ⇌ L-histidine zwitterion + ATP + tRNA(His)  (intracellular)
   Genes: hisS [Amico_0538] or MetaCyc_GHQ0_706_MONOMER or MetaCyc_GHQ0_556_MONOMER

12. L-Phenylalanine:tRNA(Ala) ligase (AMP-forming) (MNXR48614_i), EC 6.1.1.20
   H(+) + diphosphate(3-) + AMP + L-phenylalanyl-tRNA(Phe) ⇌ ATP + tRNA(Phe) + L-phenylalanine  (intracellular)
   Genes: pheS [Amico_0709] or pheT [Amico_0710] or MetaCyc_GHQ0_732_MONOMER or MetaCyc_GHQ0_733_MONOMER

13. L-Arginine:tRNA(Arg) ligase (AMP-forming) (MNXR48603_i), EC 6.1.1.19
   2 H(+) + diphosphate(3-) + AMP + Arg-tRNA(Arg) ⇌ ATP + L-argininium(1+) + tRNA(Arg)  (intracellular)
   Genes: argS [Amico_1424] or MetaCyc_GHQ0_1478_MONOMER

14. L-Cysteine:tRNA(Cys) ligase (AMP-forming) (MNXR55176_i), EC 6.1.1.16
   H(+) + ATP + L-cysteine zwitterion + tRNA(Cys) ⇌ diphosphate(3-) + AMP + L-cysteinyl-tRNA(Cys)  (intracellular)
   Genes: cysS [Amico_1002] or MetaCyc_GHQ0_1047_MONOMER

15. glycine:tRNA(Gly) ligase (AMP-forming) (MNXR48608_i), EC 6.1.1.14
   H(+) + diphosphate(3-) + AMP + glycyl-tRNA(Gly) ⇌ glycine + ATP + tRNA(Gly)  (intracellular)
   Genes: AMICO_RS03825 [Amico_0759] or glyS [Amico_0760] or MetaCyc_GHQ0_784_MONOMER or MetaCyc_GHQ0_785_MONOMER

16. L-Serine:tRNA(Ser) ligase (AMP-forming) (MNXR48615_i), EC 6.1.1.11
   H(+) + diphosphate(3-) + AMP + L-seryl-tRNA(Ser) ⇌ ATP + L-serine + tRNA(Ser)  (intracellular)
   Genes: serS [Amico_0996] or MetaCyc_GHQ0_1041_MONOMER

17. L-Methionine:tRNAMet ligase (AMP-forming) (MNXR48613_i), EC 6.1.1.10
   H(+) + diphosphate(3-) + AMP + Met-tRNA(Met) ⇌ ATP + L-methionine zwitterion + tRNA(Met)  (intracellular)
   Genes: metG [Amico_0615] or MetaCyc_GHQ0_637_MONOMER

18. L-Valine:tRNAVal ligase (AMP-forming) (MNXR50045_i), EC 6.1.1.9
   H(+) + diphosphate(3-) + AMP + L-valyl-tRNA(Val) ⇌ L-valine zwitterion + ATP + tRNA(Val)  (intracellular)
   Genes: AMICO_RS04560 [Amico_0894] or MetaCyc_GHQ0_930_MONOMER

19. L-Alanine:tRNA(Ala) ligase (AMP-forming) (MNXR39686_i), EC 6.1.1.7
   H(+) + diphosphate(3-) + AMP + Ala-tRNA(Ala) ⇌ ATP + L-alanine zwitterion + tRNA(Ala)  (intracellular)
   Genes: alaS [Amico_1029] or MetaCyc_GHQ0_1074_MONOMER

20. L-Lysine:tRNALys ligase (AMP-forming) (MNXR55679_i), EC 6.1.1.6
   H(+) + ATP + L-lysinium(1+) + MNXM95609 ⇌ diphosphate(3-) + AMP + L-lysyl-tRNA(Lys)  (intracellular)
   Genes: lysS [Amico_1376] or MetaCyc_GHQ0_1430_MONOMER

21. L-Leucine:tRNA(Leu) ligase (AMP-forming) (MNXR48611_i), EC 6.1.1.4
   H(+) + diphosphate(3-) + AMP + Leu-tRNA(Leu) ⇌ L-leucine zwitterion + ATP + tRNA(Leu)  (intracellular)
   Genes: leuS [Amico_0688] or MetaCyc_GHQ0_711_MONOMER

22. L-Threonine:tRNA(Thr) ligase (AMP-forming) (MNXR48616_i), EC 6.1.1.3
   H(+) + diphosphate(3-) + AMP + L-threonyl-tRNA(Thr) ⇌ L-threonine zwitterion + ATP + tRNA(Thr)  (intracellular)
   Genes: thrS [Amico_0703] or MetaCyc_GHQ0_726_MONOMER

23. L-Tryptophan -tRNA(Trp) ligase (AMP-forming) (MNXR48617_i), EC 6.1.1.2
   H(+) + diphosphate(3-) + AMP + L-tryptophyl-tRNA(Trp) ⇌ ATP + tRNA(Trp) + L-tryptophan zwitterion  (intracellular)
   Genes: trpS [Amico_1093] or MetaCyc_GHQ0_1140_MONOMER

24. L-Tyrosine:tRNA(Tyr) ligase (AMP-forming) (MNXR39679_i), EC 6.1.1.1
   H(+) + diphosphate(3-) + AMP + L-tyrosyl-tRNA(Tyr) ⇌ ATP + L-tyrosine zwitterion + tRNA(Tyr)  (intracellular)
   Genes: tyrS [Amico_0412] or MetaCyc_GHQ0_428_MONOMER

25. L-proline:tRNA(Pro) ligase (AMP-forming) (MNXR39691_i), EC 6.1.1.15
   H(+) + diphosphate(3-) + AMP + L-prolyl-tRNA(Pro) ⇌ L-proline + ATP + tRNA(Pro)  (intracellular)
   Genes: AMICO_RS00390 [Amico_0080] or proS [Amico_0279] or MetaCyc_GHQ0_279_MONOMER

26. L-Glutamate:tRNA(Gln) ligase (AMP-forming) (MNXR59509_i), EC 6.1.1.24
   H(+) + ATP + tRNA(Gln) + L-glutamate ⇌ diphosphate(3-) + AMP + L-glutamyl-tRNA(Glu)  (intracellular)
   Genes: gltX [Amico_0978] or MetaCyc_GHQ0_1313_MONOMER

27. 10-Formyltetrahydrofolate:L-methionyl-tRNA N-formyltransferase (MNXR55425_i), EC 2.1.2.9
   (6S)-5,6,7,8-tetrahydrofolate + N-formylmethionyl-tRNA(fMet) ⇌ 10-formyltetrahydrofolate(2-) + Met-tRNA(Met)  (intracellular)
   Genes: fmt [Amico_1021]